One subsystem of A_ory_gurobi (Anna-cell/mimeco), a genome-scale metabolic model of an organism or community that the file does not name: 3 reactions and 2 genes.
The model file names no subsystems; reactions are grouped by the subsystem or pathway that their identifiers have in BiGG, VMH, KEGG or MetaCyc, so a group may be only a fragment of its pathway.

- ATP + CoA + Propionate (n-C3:0) => AMP + Propanoyl-CoA + Diphosphate in the cytosol. Acetyl-CoA synthase (propionate) (EC 6.2.1.17), encoded by WP_089179623.1.
- CoA + Propionyladenylate <=> AMP + Propanoyl-CoA in the cytosol. PACPT_1, encoded by WP_089178721.1.
- ATP + Propionate (n-C3:0) <=> Propionyladenylate + Diphosphate in the cytosol. APAT_1, encoded by WP_089178721.1.

Subsystem: Propanoate metabolism